One subsystem of filtered-Reactions.tbl (DriesClose/Validation-PaRMMoSaHN), a genome-scale metabolic model of an organism or community that the file does not name: 57 reactions and 2 genes.

1. 2,5-dioxopentanoate:NADP+ 5-oxidoreductase, EC 1.2.1.3, 1.1.1.70
   H2O + NADP + 2,5-Dioxopentanoate <=> 2 H+ + 2-Oxoglutarate + NADPH  (cytosol)
   Genes: KMAKEL_18435 or KMAKEL_18440
   KEGG R00264; MetaNetX MNXR106443

2. Acetaldehyde:NAD+ oxidoreductase, EC 1.2.1.3, 1.1.1.70
   H2O + NAD + Acetaldehyde => 2 H+ + NADH + Acetate  (cytosol)
   Genes: KMAKEL_18435 or KMAKEL_18440
   KEGG R00710; MetaNetX MNXR95749

3. 3-aminopropanal:NAD+ oxidoreductase, EC 1.2.1.3, 1.1.1.70
   2 H+ + NADH + beta-Alanine <=> H2O + NAD + 3-Aminopropanal  (cytosol)
   Genes: KMAKEL_18435 or KMAKEL_18440
   KEGG R00904; MetaNetX MNXR95748

4. Butanoate:CoA ligase (AMP-forming), EC 6.2.1.3
   ATP + CoA + Butyrate => H+ + AMP + PPi + Butyryl-CoA  (cytosol)
   KEGG R01176; MetaNetX MNXR106852

5. Palmitate:CoA ligase (AMP-forming), EC 6.2.1.3
   ATP + CoA + Palmitate => H+ + AMP + PPi + Palmitoyl-CoA  (cytosol)
   KEGG R01280; MetaNetX MNXR99153

6. D-Glyceraldehyde:NAD+ oxidoreductase, EC 1.2.1.3, 1.1.1.70
   H2O + NAD + D-Glyceraldehyde => 2 H+ + NADH + Glycerate  (cytosol)
   Genes: KMAKEL_18435 or KMAKEL_18440
   KEGG R01752; MetaNetX MNXR100310

7. 4-Aminobutyraldehyde:NAD+ oxidoreductase, EC 1.2.1.3, 1.1.1.70
   H2O + NADP + 4-Aminobutanal => 2 H+ + NADPH + GABA  (cytosol)
   Genes: KMAKEL_18435 or KMAKEL_18440
   KEGG R01986; MetaNetX MNXR94991

8. 4-aminobutanal:NAD+ 1-oxidoreductase, EC 1.2.1.3, 1.1.1.70
   H2O + NAD + 4-Aminobutanal => 2 H+ + NADH + GABA  (cytosol)
   Genes: KMAKEL_18435 or KMAKEL_18440
   KEGG R02549; MetaNetX MNXR95191

9. Indole-3-acetaldehyde:NAD+ oxidoreductase, EC 1.2.1.3, 1.1.1.70
   H2O + NAD + Indoleacetaldehyde <=> 2 H+ + NADH + Indoleacetate  (cytosol)
   Genes: KMAKEL_18435 or KMAKEL_18440
   KEGG R02678; MetaNetX MNXR95744

10. 2-Propyn-1-al:NAD+ oxidoreductase, EC 1.2.1.3, 1.1.1.70
   H2O + NAD + 2-Propyn-1-al <=> 2 H+ + NADH + Propynoate  (cytosol)
   Genes: KMAKEL_18435 or KMAKEL_18440
   KEGG R02940; MetaNetX MNXR107839

11. D-Glucuronolactone:NAD+ oxidoreductase, EC 1.2.1.3, 1.1.1.70
   2 H2O + NAD + Glucurone => 3 H+ + NADH + D-Glucarate  (cytosol)
   Genes: KMAKEL_18435 or KMAKEL_18440
   KEGG R02957; MetaNetX MNXR95753

12. 4-Trimethylammoniobutanal:NAD+ 1-oxidoreductase, EC 1.2.1.3, 1.1.1.70
   H2O + NAD + 4-Trimethylammoniobutanal <=> 2 H+ + NADH + gamma-butyrobetaine  (cytosol)
   Genes: KMAKEL_18435 or KMAKEL_18440
   KEGG R03283; MetaNetX MNXR108074

13. 3,4-Dihydroxyphenylacetaldehyde:NAD+ oxidoreductase, EC 1.2.1.3, 1.1.1.70
   H2O + NAD + Protocatechuatealdehyde <=> 2 H+ + NADH + Homoprotocatechuate  (cytosol)
   Genes: KMAKEL_18435 or KMAKEL_18440
   KEGG R03300; MetaNetX MNXR94831

14. (S)-Methylmalonate semialdehyde:NAD+ oxidoreductase, EC 1.2.1.3, 1.1.1.70
   H2O + NAD + 3-Oxo-2-methylpropanoate <=> 2 H+ + NADH + Methylmalonate  (cytosol)
   Genes: KMAKEL_18435 or KMAKEL_18440

15. Imidazole acetaldehyde:NAD+ oxidoreductase, EC 1.2.1.3, 1.1.1.70
   H2O + NAD + Imidazole acetaldehyde <=> 2 H+ + NADH + 4-Imidazoleacetate  (cytosol)
   Genes: KMAKEL_18435 or KMAKEL_18440
   KEGG R04065; MetaNetX MNXR95745

16. 3alpha,7alpha-Dihydroxy-5beta-cholestan-26-al:NAD+ oxidoreductase, EC 1.2.1.3, 1.1.1.70
   H2O + NAD + 3alpha,7alpha-Dihydroxy-5beta-cholestan-26-al <=> 2 H+ + NADH + 3alpha,7alpha-Dihydroxy-5beta-cholestanate  (cytosol)
   Genes: KMAKEL_18435 or KMAKEL_18440
   KEGG R04506; MetaNetX MNXR108934

17. 3,4-Dihydroxymandelaldehyde:NAD+ oxidoreductase, EC 1.2.1.3, 1.1.1.70
   H2O + NAD + 3,4-Dihydroxymandelaldehyde <=> 2 H+ + NADH + Dihydroxymandelic acid  (cytosol)
   Genes: KMAKEL_18435 or KMAKEL_18440
   KEGG R04882; MetaNetX MNXR109188

18. 3-Methoxy-4-hydroxyphenylglycolaldehyde:NAD+ oxidoreductase, EC 1.2.1.3, 1.1.1.70
   H2O + NAD + 3-Methoxy-4-hydroxyphenylglycolaldehyde <=> 2 H+ + NADH + Vanillylmandelic acid  (cytosol)
   Genes: KMAKEL_18435 or KMAKEL_18440
   KEGG R04891; MetaNetX MNXR109196

19. 5-Hydroxyindoleacetaldehyde:NAD+ oxidoreductase, EC 1.2.1.3, 1.1.1.70
   H2O + NAD + 5-Hydroxyindoleacetaldehyde <=> 2 H+ + NADH + 5-Hydroxyindoleacetate  (cytosol)
   Genes: KMAKEL_18435 or KMAKEL_18440
   KEGG R04903; MetaNetX MNXR109205

20. N4-Acetylaminobutanal:NAD+ oxidoreductase, EC 1.2.1.3, 1.1.1.70
   H2O + NAD + N4-Acetylaminobutanal <=> 2 H+ + NADH + 4-Acetamidobutanoate  (cytosol)
   Genes: KMAKEL_18435 or KMAKEL_18440
   KEGG R05050; MetaNetX MNXR101805

21. Chloroacetaldehyde:NAD+ oxidoreductase, EC 1.2.1.3, 1.1.1.70
   H2O + NAD + 2-Chloroethanal <=> 2 H+ + NADH + Chloroacetic acid  (cytosol)
   Genes: KMAKEL_18435 or KMAKEL_18440
   KEGG R05286; MetaNetX MNXR109457

22. Aldehyde:NAD+ oxidoreductase, EC 1.2.1.3, 1.1.1.70
   H2O + NAD + Perillaldehyde <=> 2 H+ + NADH + Perillic acid  (cytosol)
   Genes: KMAKEL_18435 or KMAKEL_18440
   KEGG R06366; MetaNetX MNXR110183

23. FACOAL140(ISO), EC 6.2.1.3
   ATP + CoA + fa1 => AMP + PPi + fa1coa  (cytosol)

24. FACOAL150(anteiso), EC 6.2.1.3
   ATP + CoA + fa4 => AMP + PPi + fa4coa  (cytosol)

25. FACOAL150(ISO), EC 6.2.1.3
   ATP + CoA + fa3 => AMP + PPi + fa3coa  (cytosol)

26. FACOAL160(ISO), EC 6.2.1.3
   ATP + CoA + fa6 => AMP + PPi + fa6coa  (cytosol)

27. FACOAL170(anteiso), EC 6.2.1.3
   ATP + CoA + fa12 => AMP + PPi + fa12coa  (cytosol)

28. FACOAL170(ISO), EC 6.2.1.3
   ATP + CoA + fa11 => AMP + PPi + fa11coa  (cytosol)

29. acyl-coenzyme A ligase, EC 6.2.1.3
   ATP + CoA + Myristic acid => H+ + AMP + PPi + Myristoyl-CoA  (cytosol)

30. fatty-acid-CoA ligase (decanoate transport via vectoral Co-A coupling), EC 6.2.1.3
   ATP [cytosol] + CoA [cytosol] + H+ [extracellular space] + Decanoate [extracellular space] => 2 H+ [cytosol] + AMP [cytosol] + PPi [cytosol] + Decanoyl-CoA [cytosol]

31. fatty-acid-CoA ligase (dodecanoate transport via vectoral Co-A coupling), EC 6.2.1.3
   ATP [cytosol] + CoA [cytosol] + H+ [extracellular space] + ddca [extracellular space] => 2 H+ [cytosol] + AMP [cytosol] + PPi [cytosol] + Lauroyl-CoA [cytosol]

32. fatty-acid-CoA ligase (tetradecanoate transport via vectoral Co-A coupling), EC 6.2.1.3
   ATP [cytosol] + CoA [cytosol] + H+ [extracellular space] + Myristic acid [extracellular space] => 2 H+ [cytosol] + AMP [cytosol] + PPi [cytosol] + Myristoyl-CoA [cytosol]

33. fatty-acid-CoA ligase (tetradecenoate transport via vectoral Co-A coupling), EC 6.2.1.3
   ATP [cytosol] + CoA [cytosol] + H+ [extracellular space] + tetradecenoate [extracellular space] => H+ [cytosol] + AMP [cytosol] + PPi [cytosol] + Tetradecenoyl-CoA [cytosol]

34. fatty-acid-CoA ligase (hexadecanoate transport via vectoral Co-A coupling), EC 6.2.1.3
   ATP [cytosol] + CoA [cytosol] + H+ [extracellular space] + Palmitate [extracellular space] => 2 H+ [cytosol] + AMP [cytosol] + PPi [cytosol] + Palmitoyl-CoA [cytosol]

35. fatty-acid-CoA ligase (hexadecenoate transport via vectoral Co-A coupling), EC 6.2.1.3
   ATP [cytosol] + CoA [cytosol] + H+ [extracellular space] + hexadecenoate [extracellular space] => H+ [cytosol] + AMP [cytosol] + PPi [cytosol] + Hexadecenoyl-CoA [cytosol]

36. fatty-acid-CoA ligase (octadecanoate transport via vectoral Co-A coupling), EC 6.2.1.3
   ATP [cytosol] + CoA [cytosol] + H+ [extracellular space] + ocdca [extracellular space] => 2 H+ [cytosol] + AMP [cytosol] + PPi [cytosol] + strcoa [cytosol]

37. fatty-acid-CoA ligase (octadecenoate transport via vectoral Co-A coupling), EC 6.2.1.3
   ATP [cytosol] + CoA [cytosol] + H+ [extracellular space] + octadecenoate [extracellular space] => H+ [cytosol] + AMP [cytosol] + PPi [cytosol] + Octadecenoyl-CoA [cytosol]

38. fatty-acid-CoA ligase (hexanoate transport via vectoral Co-A coupling), EC 6.2.1.3
   ATP [cytosol] + CoA [cytosol] + H+ [extracellular space] + Hexanoate [extracellular space] => 2 H+ [cytosol] + AMP [cytosol] + PPi [cytosol] + Hexanoyl-CoA [cytosol]

39. fatty-acid-CoA ligase (octanoate transport via vectoral Co-A coupling), EC 6.2.1.3
   ATP [cytosol] + CoA [cytosol] + H+ [extracellular space] + octanoate [extracellular space] => 2 H+ [cytosol] + AMP [cytosol] + PPi [cytosol] + Octanoyl-CoA [cytosol]

40. fatty-acid--CoA ligase (octadecynoate), EC 6.2.1.3
   ATP + CoA + octadecynoate => AMP + PPi + Octadecynoyl-CoA  (cytosol)

41. acyl-coenzyme A ligase, EC 6.2.1.3
   ATP + CoA + ocdca => H+ + AMP + PPi + strcoa  (cytosol)
   MetaNetX MNXR99164

42. acyl-coenzyme A ligase, EC 6.2.1.3
   ATP + CoA + ddca => H+ + AMP + PPi + Lauroyl-CoA  (cytosol)
   MetaNetX MNXR120051

43. fatty-acid--CoA ligase (decanoate), peroxisomal, EC 6.2.1.3
   ATP + CoA + Decanoate => H+ + AMP + PPi + Decanoyl-CoA  (cytosol)
   MetaNetX MNXR118203

44. 1-octanal dehydrogenase (NAD+), EC 1.2.1.3, 1.1.1.70
   H2O + NAD + octanal <=> 2 H+ + NADH + octanoate  (cytosol)
   Genes: KMAKEL_18435 or KMAKEL_18440
   MetaNetX MNXR95760

45. octanoyl-CoA ligase, EC 6.2.1.3
   ATP + CoA + octanoate => H+ + AMP + PPi + Octanoyl-CoA  (cytosol)
   MetaNetX MNXR99205

46. fatty-acid--CoA ligase (Iso-C16:1), EC 6.2.1.3
   ATP + CoA + Fatty acid (Iso-C16:1) <=> H+ + AMP + PPi + Iso-C16:1 CoA  (cytosol)

47. fatty-acid--CoA ligase (anteiso-C17:1), EC 6.2.1.3
   ATP + CoA + Fatty acid (Anteiso-C17:1) <=> H+ + AMP + PPi + Anteiso-C17:1 CoA  (cytosol)

48. fatty-acid--CoA ligase (Iso-C17:1), EC 6.2.1.3
   ATP + CoA + Fatty acid (Iso-C17:1) <=> H+ + AMP + PPi + Iso-C17:1 CoA  (cytosol)

49. fatty-acid--CoA ligase (Iso-C14:0), EC 6.2.1.3
   ATP + CoA + fa1 => AMP + PPi + Iso-C14:0 CoA  (cytosol)

50. fatty-acid--CoA ligase (anteiso-C15:0), EC 6.2.1.3
   ATP + CoA + fa4 => AMP + PPi + Anteiso-C15:0 CoA  (cytosol)

51. fatty-acid--CoA ligase (Iso-C15:0), EC 6.2.1.3
   ATP + CoA + fa3 => AMP + PPi + Iso-C15:0 CoA  (cytosol)

52. fatty-acid--CoA ligase (Iso-C16:0), EC 6.2.1.3
   ATP + CoA + fa6 => AMP + PPi + Iso-C16:0 CoA  (cytosol)

53. fatty-acid--CoA ligase (Iso-C17:0), EC 6.2.1.3
   ATP + CoA + fa11 => AMP + PPi + Iso-C17:0 CoA  (cytosol)

54. acyl coa transferase (c18:1(c9)), EC 6.2.1.3
   ATP + CoA + Oleate => H+ + AMP + PPi + cis-octadec-9-enoyl-coa  (cytosol)
   MetaNetX MNXR122919

55. aldehyde dehydrogenase, putative / antiquitin, putative, EC 1.2.1.3, 1.1.1.70
   H2O + NADP + Acetaldehyde => 2 H+ + NADPH + Acetate  (cytosol)
   Genes: KMAKEL_18435 or KMAKEL_18440

56. 3-Butyn-1-al:NAD+ oxidoreductase, EC 1.2.1.3, 1.1.1.70
   H2O + NAD + 3-Butyn-1-al <=> 2 H+ + NADH + 3-Butynoate  (cytosol)
   Genes: KMAKEL_18435 or KMAKEL_18440

57. ALDEHYDE DEHYDROGENASE, EC 1.2.1.3, 1.1.1.70
   H2O + NAD + 2-Oxopropanal => Pyruvate + 2 H+ + NADH  (cytosol)
   Genes: KMAKEL_18435 or KMAKEL_18440

Subsystem: fatty acid alpha-oxidation II